A KEGG organism pathway
Organism: Erwinia billingiae (Prokaryotes > Bacteria > Enterobacteria > Erwinia) (part 2 of 9)
Derived from the reference map by orthology, which does not show that the pathway is active here.

Reaction sequence 6
Step 8: D-Erythrose 4-phosphate + D-Xylulose 5-phosphate <=> D-Fructose 6-phosphate + D-Glyceraldehyde 3-phosphate. D-Fructose 6-phosphate + D-Glyceraldehyde 3-phosphate <=> D-Erythrose 4-phosphate + D-Xylulose 5-phosphate (R01067, EC 2.2.1.1). Catalysed by transketolase: EbC_18440, EbC_18450, tktA.
Step 9: D-Fructose 6-phosphate <=> alpha-D-Glucose 6-phosphate. alpha-D-Glucose 6-phosphate <=> D-Fructose 6-phosphate (R13199, EC 5.3.1.9). Catalysed by glucose-6-phosphate isomerase: pgi (EbC_02990).
Step 10: alpha-D-Glucose 6-phosphate <=> beta-D-Glucose 6-phosphate (R02739, EC 5.1.3.15, 5.3.1.9). Catalysed by glucose-6-phosphate 1-epimerase: EbC_24220; glucose-6-phosphate isomerase: pgi.

Reaction sequence 7
Step 1: Pyruvate <=> (S)-2-Acetolactate. (S)-2-Acetolactate + CO2 <=> 2 Pyruvate (R00226, EC 2.2.1.6). Catalysed by acetolactate synthase I/II/III large subunit: budB (EbC_00140), ilvG (EbC_01840), ilvI (EbC_07080); acetolactate synthase I/III small subunit: ilvH (EbC_07090).
Step 2: (S)-2-Acetolactate <=> 3-Hydroxy-3-methyl-2-oxobutanoic acid (R05071, EC 1.1.1.86). Catalysed by ketol-acid reductoisomerase: ilvC (EbC_01890).
Step 3: 3-Hydroxy-3-methyl-2-oxobutanoic acid => (R)-2,3-Dihydroxy-3-methylbutanoate. (R)-2,3-Dihydroxy-3-methylbutanoate + NADP+ <=> 3-Hydroxy-3-methyl-2-oxobutanoic acid + NADPH + H+ (R04440, EC 1.1.1.86). Catalysed by ketol-acid reductoisomerase: ilvC.
- Alternative to steps 2-3: (S)-2-Acetolactate => (R)-2,3-Dihydroxy-3-methylbutanoate. (R)-2,3-Dihydroxy-3-methylbutanoate + NADP+ <=> (S)-2-Acetolactate + NADPH + H+ (R04439, EC 1.1.1.86). Catalysed by ketol-acid reductoisomerase: ilvC.
Step 4: (R)-2,3-Dihydroxy-3-methylbutanoate <=> 3-Methyl-2-oxobutanoic acid. (R)-2,3-Dihydroxy-3-methylbutanoate <=> 3-Methyl-2-oxobutanoic acid + H2O (R04441, EC 4.2.1.9). Catalysed by dihydroxy-acid dehydratase: ilvD (EbC_01860).
Step 5: 3-Methyl-2-oxobutanoic acid <=> L-Valine. L-Valine + 2-Oxoglutarate <=> 3-Methyl-2-oxobutanoic acid + L-Glutamate (R01214, EC 2.6.1.42). Catalysed by branched-chain amino acid aminotransferase: ilvE (EbC_01850).
Step 6: New starting compound: 2-Oxobutanoate <=> (S)-2-Aceto-2-hydroxybutanoate. Pyruvate + 2-Oxobutanoate <=> (S)-2-Aceto-2-hydroxybutanoate + CO2 (R08648, EC 2.2.1.6). Catalysed by acetolactate synthase I/II/III large subunit: budB, ilvG, ilvI; acetolactate synthase I/III small subunit: ilvH.
Step 7: (S)-2-Aceto-2-hydroxybutanoate <=> (R)-3-Hydroxy-3-methyl-2-oxopentanoate (R05069, EC 1.1.1.86). Catalysed by ketol-acid reductoisomerase: ilvC.
Step 8: (R)-3-Hydroxy-3-methyl-2-oxopentanoate => (R)-2,3-Dihydroxy-3-methylpentanoate. (R)-2,3-Dihydroxy-3-methylpentanoate + NADP+ <=> (R)-3-Hydroxy-3-methyl-2-oxopentanoate + NADPH + H+ (R05068, EC 1.1.1.86). Catalysed by ketol-acid reductoisomerase: ilvC.
Step 9: (R)-2,3-Dihydroxy-3-methylpentanoate <=> (S)-3-Methyl-2-oxopentanoic acid. (R)-2,3-Dihydroxy-3-methylpentanoate <=> (S)-3-Methyl-2-oxopentanoic acid + H2O (R05070, EC 4.2.1.9). Catalysed by dihydroxy-acid dehydratase: ilvD.
Step 10: (S)-3-Methyl-2-oxopentanoic acid <=> L-Isoleucine. L-Isoleucine + 2-Oxoglutarate <=> (S)-3-Methyl-2-oxopentanoic acid + L-Glutamate (R02199, EC 2.6.1.42). Catalysed by branched-chain amino acid aminotransferase: ilvE.

Reaction sequence 8 (genes listed for only part of it)
Step 1: L-Methionine <=> S-Adenosyl-L-methionine. Orthophosphate + Diphosphate + S-Adenosyl-L-methionine <=> ATP + L-Methionine + H2O (R00177, EC 2.5.1.6). Catalysed by S-adenosylmethionine synthetase: metK (EbC_36630).
Step 2: S-Adenosyl-L-methionine <=> S-Adenosylmethioninamine. S-Adenosyl-L-methionine + H+ <=> S-Adenosylmethioninamine + CO2 (R00178, EC 4.1.1.50). Catalysed by S-adenosylmethionine decarboxylase: speD (EbC_07710).
Step 3: S-Adenosylmethioninamine <=> 5'-Methylthioadenosine. S-Adenosylmethioninamine + Putrescine <=> 5'-Methylthioadenosine + Spermidine (R01920, EC 2.5.1.16). Catalysed by spermidine synthase: speE (EbC_07720).
Step 4: 5'-Methylthioadenosine <=> 5-Methylthio-D-ribose. 5'-Methylthioadenosine + H2O <=> Adenine + 5-Methylthio-D-ribose (R01401, EC 3.2.2.9). Catalysed by adenosylhomocysteine nucleosidase: mtn (EbC_08020).
Step 5: 5-Methylthio-D-ribose <=> S-Methyl-5-thio-D-ribose 1-phosphate. ATP + 5-Methylthio-D-ribose <=> ADP + S-Methyl-5-thio-D-ribose 1-phosphate (R04143, EC 2.7.1.100). Catalysed by 5-methylthioribose kinase: mtrK (EbC_08750).
- Alternative to steps 4-5: 5'-Methylthioadenosine <=> S-Methyl-5-thio-D-ribose 1-phosphate. 5'-Methylthioadenosine + Orthophosphate <=> Adenine + S-Methyl-5-thio-D-ribose 1-phosphate (R01402, EC 2.4.2.28). Catalysed by purine-nucleoside/S-methyl-5'-thioadenosine phosphorylase / adenosine deaminase: EbC_05250, EbC_34590.
Step 6: S-Methyl-5-thio-D-ribose 1-phosphate <=> S-Methyl-5-thio-D-ribulose 1-phosphate (R04420, EC 5.3.1.23). Catalysed by methylthioribose-1-phosphate isomerase: eif (EbC_08740).
Step 7: S-Methyl-5-thio-D-ribulose 1-phosphate <=> 2,3-Diketo-5-methylthiopentyl-1-phosphate. S-Methyl-5-thio-D-ribulose 1-phosphate <=> 2,3-Diketo-5-methylthiopentyl-1-phosphate + H2O (R07392, EC 4.2.1.109). Catalysed by methylthioribulose-1-phosphate dehydratase: EbC_08690.
Step 8: 2,3-Diketo-5-methylthiopentyl-1-phosphate <=> 2-Hydroxy-3-keto-5-methylthiopentenyl-1-phosphate. Reaction R07393. No gene is listed for this step.
Step 9: 2-Hydroxy-3-keto-5-methylthiopentenyl-1-phosphate <=> 1,2-Dihydroxy-5-(methylthio)pent-1-en-3-one. Reaction R07394. No gene is listed for this step.
- Alternative to steps 8-9: 2,3-Diketo-5-methylthiopentyl-1-phosphate <=> 1,2-Dihydroxy-5-(methylthio)pent-1-en-3-one. 2,3-Diketo-5-methylthiopentyl-1-phosphate + H2O <=> 1,2-Dihydroxy-5-(methylthio)pent-1-en-3-one + Orthophosphate (R07395, EC 3.1.3.77). Catalysed by enolase-phosphatase E1: EbC_08700.
Step 10: 1,2-Dihydroxy-5-(methylthio)pent-1-en-3-one <=> 4-Methylthio-2-oxobutanoic acid. 1,2-Dihydroxy-5-(methylthio)pent-1-en-3-one + Oxygen <=> 4-Methylthio-2-oxobutanoic acid + Formate (R07364, EC 1.13.11.54). Catalysed by 1,2-dihydroxy-3-keto-5-methylthiopentene dioxygenase: EbC_08710.
Step 11: 4-Methylthio-2-oxobutanoic acid => L-Methionine. 4-Methylthio-2-oxobutanoic acid + L-Glutamate <=> L-Methionine + 2-Oxoglutarate (R07396, EC 2.6.1.57). Catalysed by aromatic-amino-acid transaminase: tyrB (EbC_03190). Alternatively: L-Glutamine + 4-Methylthio-2-oxobutanoic acid <=> 2-Oxoglutaramate + L-Methionine (R12507, EC 2.6.1.117). Catalysed by L-glutamine---4-(methylsulfanyl)-2-oxobutanoate aminotransferase: EbC_28130.

Reaction sequence 9
Step 1: L-Glutamate <=> L-Glutamyl-tRNA(Glu). tRNA(Glu) + L-Glutamate + ATP <=> L-Glutamyl-tRNA(Glu) + Diphosphate + AMP (R05578, EC 6.1.1.17). Catalysed by glutamyl-tRNA synthetase: gltX (EbC_32650).
Step 2: L-Glutamyl-tRNA(Glu) <=> (S)-4-Amino-5-oxopentanoate. L-Glutamyl-tRNA(Glu) + NADPH + H+ <=> (S)-4-Amino-5-oxopentanoate + tRNA(Glu) + NADP+ (R04109, EC 1.2.1.70). Catalysed by glutamyl-tRNA reductase: hemA (EbC_18270).
Step 3: (S)-4-Amino-5-oxopentanoate <=> 5-Aminolevulinate. 5-Aminolevulinate <=> (S)-4-Amino-5-oxopentanoate (R02272, EC 5.4.3.8). Catalysed by glutamate-1-semialdehyde 2,1-aminomutase: hemL (EbC_07970).
Step 4: 5-Aminolevulinate <=> Porphobilinogen. 2 5-Aminolevulinate <=> Porphobilinogen + 2 H2O (R00036, EC 4.2.1.24). Catalysed by porphobilinogen synthase: hemB (EbC_26070).
Step 5: Porphobilinogen <=> Hydroxymethylbilane. 4 Porphobilinogen + H2O <=> Hydroxymethylbilane + 4 Ammonia (R00084, EC 2.5.1.61). Catalysed by hydroxymethylbilane synthase: hemC (EbC_02090).
Step 6: Hydroxymethylbilane <=> Uroporphyrinogen III. Hydroxymethylbilane <=> Uroporphyrinogen III + H2O (R03165, EC 4.2.1.75). Catalysed by uroporphyrinogen-III synthase: hemD (EbC_02080).
Step 7: Uroporphyrinogen III <=> Coproporphyrinogen III. Uroporphyrinogen III <=> Coproporphyrinogen III + 4 CO2 (R03197, EC 4.1.1.37). Catalysed by uroporphyrinogen decarboxylase: hemE (EbC_02710).
Step 8: Coproporphyrinogen III <=> Protoporphyrinogen IX. Coproporphyrinogen III + Oxygen <=> Protoporphyrinogen IX + 2 CO2 + 2 H2O (R03220, EC 1.3.3.3). Catalysed by coproporphyrinogen III oxidase: hemF (EbC_33050). Alternatively: Coproporphyrinogen III + 2 S-Adenosyl-L-methionine <=> Protoporphyrinogen IX + 2 CO2 + 2 L-Methionine + 2 5'-Deoxyadenosine (R06895, EC 1.3.98.3). Catalysed by oxygen-independent coproporphyrinogen III oxidase: hemN (EbC_00290).
Step 9: Protoporphyrinogen IX <=> Protoporphyrin. Protoporphyrinogen IX + 3 Quinone <=> Protoporphyrin + 3 Hydroquinone (R09489, EC 1.3.5.3). Catalysed by menaquinone-dependent protoporphyrinogen oxidase: hemG (EbC_02480).
Step 10: Protoporphyrin <=> Heme. Protoporphyrin + Fe2+ <=> Heme + 2 H+ (R00310, EC 4.98.1.1). Catalysed by protoporphyrin/coproporphyrin ferrochelatase: hemH (EbC_10540), hemH (EbC_pEb17200280).

Reaction sequence 10
Step 1: 5-Phospho-alpha-D-ribose 1-diphosphate <=> 1-(5-Phospho-D-ribosyl)-ATP. 1-(5-Phospho-D-ribosyl)-ATP + Diphosphate <=> ATP + 5-Phospho-alpha-D-ribose 1-diphosphate (R01071, EC 2.4.2.17). Catalysed by ATP phosphoribosyltransferase: hisG (EbC_29090).
Step 2: 1-(5-Phospho-D-ribosyl)-ATP <=> Phosphoribosyl-AMP. 1-(5-Phospho-D-ribosyl)-ATP + H2O <=> Phosphoribosyl-AMP + Diphosphate (R04035, EC 3.6.1.31). Catalysed by phosphoribosyl-AMP cyclohydrolase / phosphoribosyl-ATP pyrophosphohydrolase: hisIE (EbC_29160).
Step 3: Phosphoribosyl-AMP <=> 5-(5-Phospho-D-ribosylaminoformimino)-1-(5-phosphoribosyl)-imidazole-4-carboxamide. Phosphoribosyl-AMP + H2O <=> 5-(5-Phospho-D-ribosylaminoformimino)-1-(5-phosphoribosyl)-imidazole-4-carboxamide (R04037, EC 3.5.4.19). Catalysed by phosphoribosyl-AMP cyclohydrolase / phosphoribosyl-ATP pyrophosphohydrolase: hisIE.
Step 4: 5-(5-Phospho-D-ribosylaminoformimino)-1-(5-phosphoribosyl)-imidazole-4-carboxamide <=> N-(5'-Phospho-D-1'-ribulosylformimino)-5-amino-1-(5''-phospho-D-ribosyl)-4-imidazolecarboxamide (R04640, EC 5.3.1.16). Catalysed by phosphoribosylformimino-5-aminoimidazole carboxamide ribotide isomerase: hisA (EbC_29140).
Step 5: N-(5'-Phospho-D-1'-ribulosylformimino)-5-amino-1-(5''-phospho-D-ribosyl)-4-imidazolecarboxamide <=> D-erythro-1-(Imidazol-4-yl)glycerol 3-phosphate. N-(5'-Phospho-D-1'-ribulosylformimino)-5-amino-1-(5''-phospho-D-ribosyl)-4-imidazolecarboxamide + L-Glutamine <=> D-erythro-1-(Imidazol-4-yl)glycerol 3-phosphate + 1-(5'-Phosphoribosyl)-5-amino-4-imidazolecarboxamide + L-Glutamate (R04558, EC 4.3.2.10). Catalysed by imidazole glycerol-phosphate synthase subunit HisF: hisF (EbC_29150); imidazole glycerol-phosphate synthase subunit HisH: hisH (EbC_29130).
Step 6: D-erythro-1-(Imidazol-4-yl)glycerol 3-phosphate <=> 3-(Imidazol-4-yl)-2-oxopropyl phosphate. D-erythro-1-(Imidazol-4-yl)glycerol 3-phosphate <=> 3-(Imidazol-4-yl)-2-oxopropyl phosphate + H2O (R03457, EC 4.2.1.19). Catalysed by imidazoleglycerol-phosphate dehydratase / histidinol-phosphatase: hisB (EbC_29120).
Step 7: 3-(Imidazol-4-yl)-2-oxopropyl phosphate <=> L-Histidinol phosphate. L-Histidinol phosphate + 2-Oxoglutarate <=> 3-(Imidazol-4-yl)-2-oxopropyl phosphate + L-Glutamate (R03243, EC 2.6.1.9). Catalysed by histidinol-phosphate aminotransferase: hisC (EbC_29110).
Step 8: L-Histidinol phosphate <=> L-Histidinol. L-Histidinol phosphate + H2O <=> L-Histidinol + Orthophosphate (R03013, EC 3.1.3.15). Catalysed by imidazoleglycerol-phosphate dehydratase / histidinol-phosphatase: hisB.
Step 9: L-Histidinol <=> L-Histidinal. L-Histidinol + NAD+ <=> L-Histidinal + NADH + H+ (R03012, EC 1.1.1.23). Catalysed by histidinol dehydrogenase: hisD (EbC_29100).
Step 10: L-Histidinal <=> L-Histidine. L-Histidinal + H2O + NAD+ <=> L-Histidine + NADH + H+ (R01163, EC 1.1.1.23). Catalysed by histidinol dehydrogenase: hisD.

Reaction sequence 11
Step 1: UDP-N-acetyl-alpha-D-glucosamine <=> UDP-3-O-(3-hydroxytetradecanoyl)-N-acetylglucosamine. (3R)-3-Hydroxytetradecanoyl-[acyl-carrier protein] + UDP-N-acetyl-alpha-D-glucosamine <=> Acyl-carrier protein + UDP-3-O-(3-hydroxytetradecanoyl)-N-acetylglucosamine (R04567, EC 2.3.1.129). Catalysed by UDP-N-acetylglucosamine acyltransferase: EbC_08220.
Step 2: UDP-3-O-(3-hydroxytetradecanoyl)-N-acetylglucosamine <=> UDP-3-O-(3-hydroxytetradecanoyl)-D-glucosamine. UDP-3-O-(3-hydroxytetradecanoyl)-N-acetylglucosamine + H2O <=> UDP-3-O-(3-hydroxytetradecanoyl)-D-glucosamine + Acetate (R04587, EC 3.5.1.108). Catalysed by UDP-3-O-[3-hydroxymyristoyl] N-acetylglucosamine deacetylase: lpxC (EbC_07260).
Step 3: UDP-3-O-(3-hydroxytetradecanoyl)-D-glucosamine <=> UDP-2,3-bis(3-hydroxytetradecanoyl)glucosamine. UDP-3-O-(3-hydroxytetradecanoyl)-D-glucosamine + (3R)-3-Hydroxytetradecanoyl-[acyl-carrier protein] <=> UDP-2,3-bis(3-hydroxytetradecanoyl)glucosamine + Acyl-carrier protein (R04550, EC 2.3.1.191). Catalysed by UDP-3-O-[3-hydroxymyristoyl] glucosamine N-acyltransferase: lpxD (EbC_08200).
Step 4: UDP-2,3-bis(3-hydroxytetradecanoyl)glucosamine <=> Lipid X. UDP-2,3-bis(3-hydroxytetradecanoyl)glucosamine + H2O <=> UMP + Lipid X (R04549, EC 3.6.1.54). Catalysed by UDP-2,3-diacylglucosamine hydrolase: lpxH (EbC_11230).
Step 5: UDP-2,3-bis(3-hydroxytetradecanoyl)glucosamine + Lipid X <=> Lipid A disaccharide. UDP-2,3-bis(3-hydroxytetradecanoyl)glucosamine + Lipid X <=> UDP + Lipid A disaccharide (R04606, EC 2.4.1.182). Catalysed by lipid-A-disaccharide synthase: lpxB (EbC_08230).
Step 6: Lipid A disaccharide <=> 2,3,2'3'-Tetrakis(3-hydroxytetradecanoyl)-D-glucosaminyl-1,6-beta-D-glucosamine 1,4'-bisphosphate. ATP + Lipid A disaccharide <=> ADP + 2,3,2'3'-Tetrakis(3-hydroxytetradecanoyl)-D-glucosaminyl-1,6-beta-D-glucosamine 1,4'-bisphosphate (R04657, EC 2.7.1.130). Catalysed by tetraacyldisaccharide 4'-kinase: lpxK (EbC_15070).
Step 7: 2,3,2'3'-Tetrakis(3-hydroxytetradecanoyl)-D-glucosaminyl-1,6-beta-D-glucosamine 1,4'-bisphosphate <=> 3-Deoxy-D-manno-octulosonyl-lipid IV(A). 2,3,2'3'-Tetrakis(3-hydroxytetradecanoyl)-D-glucosaminyl-1,6-beta-D-glucosamine 1,4'-bisphosphate + CMP-3-deoxy-D-manno-octulosonate <=> 3-Deoxy-D-manno-octulosonyl-lipid IV(A) + CMP (R04658, EC 2.4.99.12). Catalysed by 3-deoxy-D-manno-octulosonic-acid transferase: kdtA (EbC_00670).
Step 8: 3-Deoxy-D-manno-octulosonyl-lipid IV(A) <=> KDO2-lipid IVA. 3-Deoxy-D-manno-octulosonyl-lipid IV(A) + CMP-3-deoxy-D-manno-octulosonate <=> KDO2-lipid IVA + CMP (R05074, EC 2.4.99.13). Catalysed by 3-deoxy-D-manno-octulosonic-acid transferase: kdtA.
Step 9: KDO2-lipid IVA <=> Lauroyl-KDO2-lipid IV(A). Dodecanoyl-[acyl-carrier protein] + KDO2-lipid IVA <=> Lauroyl-KDO2-lipid IV(A) + Acyl-carrier protein (R05146, EC 2.3.1.241). Catalysed by Kdo2-lipid IVA lauroyltransferase/acyltransferase: htrB (EbC_16160).
Step 10: Lauroyl-KDO2-lipid IV(A) <=> KDO2-lipid A. Tetradecanoyl-[acp] + Lauroyl-KDO2-lipid IV(A) <=> KDO2-lipid A + Acyl-carrier protein (R05075, EC 2.3.1.243). Catalysed by lauroyl-Kdo2-lipid IVA myristoyltransferase: msbB (EbC_25030).

Reaction sequence 12
Step 1: alpha-D-Glucose <=> alpha-D-Glucose 6-phosphate. ATP + alpha-D-Glucose <=> ADP + alpha-D-Glucose 6-phosphate (R01786, EC 2.7.1.2). Catalysed by glucokinase: glk (EbC_32510); glucokinase: EbC_43300.
Step 2: alpha-D-Glucose 6-phosphate <=> D-Fructose 6-phosphate. Reaction R13199 (pgi), as in step 9 of reaction sequence 6.
Step 3: D-Fructose 6-phosphate <=> D-Fructose 1,6-bisphosphate. ATP + D-Fructose 6-phosphate <=> ADP + D-Fructose 1,6-bisphosphate (R00756, EC 2.7.1.11). Catalysed by 6-phosphofructokinase 1: pfkA (EbC_01310); ATP-dependent phosphofructokinase / diphosphate-dependent phosphofructokinase: pfkA (EbC_37860).
Step 4: D-Fructose 1,6-bisphosphate <=> Glycerone phosphate + D-Glyceraldehyde 3-phosphate (R01068, EC 4.1.2.13). Catalysed by fructose-bisphosphate aldolase, class II: fba (EbC_36560); fructose-bisphosphate aldolase, class I: EbC_29670.
Step 5: Glycerone phosphate <=> D-Glyceraldehyde 3-phosphate. D-Glyceraldehyde 3-phosphate <=> Glycerone phosphate (R01015, EC 5.3.1.1). Catalysed by triosephosphate isomerase (TIM): tpiA (EbC_01440).
Step 6: D-Glyceraldehyde 3-phosphate <=> 3-Phospho-D-glyceroyl phosphate. D-Glyceraldehyde 3-phosphate + Orthophosphate + NAD+ <=> 3-Phospho-D-glyceroyl phosphate + NADH + H+ (R01061, EC 1.2.1.12). Catalysed by glyceraldehyde 3-phosphate dehydrogenase (phosphorylating): gapA (EbC_24210).
Step 7: 3-Phospho-D-glyceroyl phosphate <=> 3-Phospho-D-glycerate. ATP + 3-Phospho-D-glycerate <=> ADP + 3-Phospho-D-glyceroyl phosphate (R01512, EC 2.7.2.3). Catalysed by phosphoglycerate kinase: pgk (EbC_36570).
Step 8: 3-Phospho-D-glycerate <=> 2-Phospho-D-glycerate. 2-Phospho-D-glycerate <=> 3-Phospho-D-glycerate (R01518, EC 5.4.2.11). Catalysed by 2,3-bisphosphoglycerate-dependent phosphoglycerate mutase: gpmA (EbC_13220), gpmA (EbC_pEb10201040); 2,3-bisphosphoglycerate-dependent phosphoglycerate mutase: gpmB (EbC_06550).
Step 9: 2-Phospho-D-glycerate <=> Phosphoenolpyruvate. 2-Phospho-D-glycerate <=> Phosphoenolpyruvate + H2O (R00658, EC 4.2.1.11). Catalysed by enolase 1/2/3: eno (EbC_35440), eno (EbC_pEb10201050).
Step 10: Phosphoenolpyruvate <=> Pyruvate. ATP + Pyruvate <=> ADP + Phosphoenolpyruvate (R00200, EC 2.7.1.40). Catalysed by pyruvate kinase: EbC_19090, pykA (EbC_24980).

Reaction sequence 13
Step 1: L-Aspartate <=> 4-Phospho-L-aspartate. ATP + L-Aspartate <=> ADP + 4-Phospho-L-aspartate (R00480, EC 2.7.2.4). Catalysed by aspartate kinase: lysC (EbC_02970); bifunctional aspartokinase / homoserine dehydrogenase 1: thrA (EbC_06600); bifunctional aspartokinase / homoserine dehydrogenase 2: metL (EbC_01650).
Step 2: 4-Phospho-L-aspartate <=> L-Aspartate 4-semialdehyde. L-Aspartate 4-semialdehyde + Orthophosphate + NADP+ <=> 4-Phospho-L-aspartate + NADPH + H+ (R02291, EC 1.2.1.11). Catalysed by aspartate-semialdehyde dehydrogenase: asd (EbC_42240).
Step 3: L-Aspartate 4-semialdehyde <=> (2S,4S)-4-Hydroxy-2,3,4,5-tetrahydrodipicolinate. L-Aspartate 4-semialdehyde + Pyruvate <=> (2S,4S)-4-Hydroxy-2,3,4,5-tetrahydrodipicolinate + H2O (R10147, EC 4.3.3.7). Catalysed by 4-hydroxy-tetrahydrodipicolinate synthase: EbC_07660, dapA3 (EbC_09210), dapA (EbC_33380).
Step 4: (2S,4S)-4-Hydroxy-2,3,4,5-tetrahydrodipicolinate <=> 2,3,4,5-Tetrahydrodipicolinate. 2,3,4,5-Tetrahydrodipicolinate + NAD+ + H2O <=> (2S,4S)-4-Hydroxy-2,3,4,5-tetrahydrodipicolinate + NADH + H+ (R04198, EC 1.17.1.8). Catalysed by 4-hydroxy-tetrahydrodipicolinate reductase: dapB (EbC_06780). Alternatively: 2,3,4,5-Tetrahydrodipicolinate + NADP+ + H2O <=> (2S,4S)-4-Hydroxy-2,3,4,5-tetrahydrodipicolinate + NADPH + H+ (R04199, EC 1.17.1.8). Catalysed by 4-hydroxy-tetrahydrodipicolinate reductase: dapB.
Step 5: 2,3,4,5-Tetrahydrodipicolinate <=> N-Succinyl-2-L-amino-6-oxoheptanedioate. Succinyl-CoA + 2,3,4,5-Tetrahydrodipicolinate + H2O <=> CoA + N-Succinyl-2-L-amino-6-oxoheptanedioate (R04365, EC 2.3.1.117). Catalysed by 2,3,4,5-tetrahydropyridine-2,6-dicarboxylate N-succinyltransferase: dapD (EbC_08070).
Step 6: N-Succinyl-2-L-amino-6-oxoheptanedioate <=> N-Succinyl-LL-2,6-diaminoheptanedioate. N-Succinyl-LL-2,6-diaminoheptanedioate + 2-Oxoglutarate <=> N-Succinyl-2-L-amino-6-oxoheptanedioate + L-Glutamate (R04475, EC 2.6.1.17). Catalysed by acetylornithine/N-succinyldiaminopimelate aminotransferase: argD (EbC_41730).
Step 7: N-Succinyl-LL-2,6-diaminoheptanedioate <=> LL-2,6-Diaminoheptanedioate. N-Succinyl-LL-2,6-diaminoheptanedioate + H2O <=> Succinate + LL-2,6-Diaminoheptanedioate (R02734, EC 3.5.1.18). Catalysed by succinyl-diaminopimelate desuccinylase: EbC_03220, dapE (EbC_33320).
Step 8: LL-2,6-Diaminoheptanedioate <=> meso-2,6-Diaminoheptanedioate (R02735, EC 5.1.1.7). Catalysed by diaminopimelate epimerase: dapF (EbC_02120).
Step 9: meso-2,6-Diaminoheptanedioate <=> L-Lysine. meso-2,6-Diaminoheptanedioate <=> L-Lysine + CO2 (R00451, EC 4.1.1.20). Catalysed by diaminopimelate decarboxylase: lysA (EbC_36110).

Reaction sequence 14 (genes listed for only part of it)
Step 1: L-Aspartate <=> 4-Phospho-L-aspartate. Reaction R00480 (lysC, thrA, metL), as in step 1 of reaction sequence 13.
Step 2: 4-Phospho-L-aspartate <=> L-Aspartate 4-semialdehyde. Reaction R02291 (asd), as in step 2 of reaction sequence 13.
Step 3: L-Aspartate 4-semialdehyde <=> L-Homoserine. L-Homoserine + NAD+ <=> L-Aspartate 4-semialdehyde + NADH + H+ (R01773, EC 1.1.1.3). Catalysed by bifunctional aspartokinase / homoserine dehydrogenase 1: thrA; bifunctional aspartokinase / homoserine dehydrogenase 2: metL. Alternatively: L-Homoserine + NADP+ <=> L-Aspartate 4-semialdehyde + NADPH + H+ (R01775, EC 1.1.1.3). Catalysed by bifunctional aspartokinase / homoserine dehydrogenase 1: thrA; bifunctional aspartokinase / homoserine dehydrogenase 2: metL.
Step 4: L-Homoserine <=> O-Succinyl-L-homoserine. Succinyl-CoA + L-Homoserine <=> CoA + O-Succinyl-L-homoserine (R01777, EC 2.3.1.46). Catalysed by homoserine O-acetyltransferase/O-succinyltransferase: EbC_17300; homoserine O-succinyltransferase/O-acetyltransferase: metA (EbC_02810).
Step 5: O-Succinyl-L-homoserine <=> L-Cystathionine. O-Succinyl-L-homoserine + L-Cysteine <=> L-Cystathionine + Succinate (R03260, EC 2.5.1.48). Catalysed by cystathionine gamma-synthase: metB (EbC_01640), EbC_34860.
Step 6: From the product of step 3: L-Homoserine <=> O-Phospho-L-homoserine. ATP + L-Homoserine <=> ADP + O-Phospho-L-homoserine (R01771, EC 2.7.1.39). Catalysed by homoserine kinase: thrB (EbC_06610).
Step 7: O-Phospho-L-homoserine <=> L-Cystathionine. Reaction R13363. No gene is listed for this step.
Step 8: L-Cystathionine <=> L-Homocysteine. L-Cystathionine + H2O <=> L-Homocysteine + Ammonia + Pyruvate (R01286, EC 4.4.1.13). Catalysed by cysteine-S-conjugate beta-lyase: metC (EbC_38250); cysteine-S-conjugate beta-lyase: malY (EbC_19690), EbC_25230.
Step 9: L-Homocysteine <=> L-Methionine. 5-Methyltetrahydrofolate + L-Homocysteine <=> Tetrahydrofolate + L-Methionine (R00946, EC 2.1.1.13). Catalysed by 5-methyltetrahydrofolate--homocysteine methyltransferase: metH (EbC_02880). Alternatively: 5-Methyltetrahydropteroyltri-L-glutamate + L-Homocysteine <=> Tetrahydropteroyltri-L-glutamate + L-Methionine (R04405, EC 2.1.1.14). Catalysed by 5-methyltetrahydropteroyltriglutamate--homocysteine methyltransferase: metE (EbC_02290), metE (EbC_27050).

Reaction sequence 15
Step 1: GTP <=> 2,5-Diamino-6-(5-phospho-D-ribosylamino)pyrimidin-4(3H)-one. GTP + 4 H2O <=> Formate + 2,5-Diamino-6-(5-phospho-D-ribosylamino)pyrimidin-4(3H)-one + 2 Orthophosphate (R00425, EC 3.5.4.25). Catalysed by GTP cyclohydrolase II: ribA (EbC_23620).
Step 2: 2,5-Diamino-6-(5-phospho-D-ribosylamino)pyrimidin-4(3H)-one <=> 5-Amino-6-(5'-phosphoribosylamino)uracil. 2,5-Diamino-6-(5-phospho-D-ribosylamino)pyrimidin-4(3H)-one + H2O <=> 5-Amino-6-(5'-phosphoribosylamino)uracil + Ammonia (R03459, EC 3.5.4.26). Catalysed by diaminohydroxyphosphoribosylaminopyrimidine deaminase / 5-amino-6-(5-phosphoribosylamino)uracil reductase: ribD (EbC_09840).
Step 3: 5-Amino-6-(5'-phosphoribosylamino)uracil <=> 5-Amino-6-(5'-phospho-D-ribitylamino)uracil. 5-Amino-6-(5'-phospho-D-ribitylamino)uracil + NADP+ <=> 5-Amino-6-(5'-phosphoribosylamino)uracil + NADPH + H+ (R03458, EC 1.1.1.193). Catalysed by diaminohydroxyphosphoribosylaminopyrimidine deaminase / 5-amino-6-(5-phosphoribosylamino)uracil reductase: ribD.
Step 4: 5-Amino-6-(5'-phospho-D-ribitylamino)uracil <=> 5-Amino-6-(1-D-ribitylamino)uracil. 5-Amino-6-(5'-phospho-D-ribitylamino)uracil + H2O <=> 5-Amino-6-(1-D-ribitylamino)uracil + Orthophosphate (R07280, EC 3.1.3.104). Catalysed by FMN hydrolase / 5-amino-6-(5-phospho-D-ribitylamino)uracil phosphatase: EbC_02150.
Step 5: New starting compound: D-Ribulose 5-phosphate <=> L-3,4-Dihydroxybutan-2-one 4-phosphate. D-Ribulose 5-phosphate <=> L-3,4-Dihydroxybutan-2-one 4-phosphate + Formate (R07281, EC 4.1.99.12). Catalysed by 3,4-dihydroxy 2-butanone 4-phosphate synthase: ribB (EbC_38670).
Step 6: 5-Amino-6-(1-D-ribitylamino)uracil + L-3,4-Dihydroxybutan-2-one 4-phosphate <=> 6,7-Dimethyl-8-(D-ribityl)lumazine. 5-Amino-6-(1-D-ribitylamino)uracil + L-3,4-Dihydroxybutan-2-one 4-phosphate <=> 6,7-Dimethyl-8-(D-ribityl)lumazine + 2 H2O + Orthophosphate (R04457, EC 2.5.1.78). Catalysed by 6,7-dimethyl-8-ribityllumazine synthase: ribH (EbC_09850), EbC_11890.
Step 7: 6,7-Dimethyl-8-(D-ribityl)lumazine <=> Riboflavin. 2 6,7-Dimethyl-8-(D-ribityl)lumazine <=> Riboflavin + 5-Amino-6-(1-D-ribitylamino)uracil (R00066, EC 2.5.1.9). Catalysed by riboflavin synthase: ribE (EbC_19110).
Step 8: Riboflavin <=> FMN. ATP + Riboflavin <=> ADP + FMN (R00549, EC 2.7.1.26). Catalysed by riboflavin kinase / FMN adenylyltransferase: ribF (EbC_06730).
Step 9: FMN <=> FAD. ATP + FMN <=> Diphosphate + FAD (R00161, EC 2.7.7.2). Catalysed by riboflavin kinase / FMN adenylyltransferase: ribF.

Reaction sequence 16
Step 1: Chorismate <=> Isochorismate (R01717, EC 5.4.4.2). Catalysed by menaquinone-specific isochorismate synthase: menF (EbC_30530).
Step 2: Isochorismate <=> 2-Succinyl-5-enolpyruvyl-6-hydroxy-3-cyclohexene-1-carboxylate. Isochorismate + 2-Oxoglutarate <=> 2-Succinyl-5-enolpyruvyl-6-hydroxy-3-cyclohexene-1-carboxylate + CO2 (R08165, EC 2.2.1.9). Catalysed by 2-succinyl-5-enolpyruvyl-6-hydroxy-3-cyclohexene-1-carboxylate synthase: menD (EbC_30520).
Step 3: 2-Succinyl-5-enolpyruvyl-6-hydroxy-3-cyclohexene-1-carboxylate <=> (1R,6R)-6-Hydroxy-2-succinylcyclohexa-2,4-diene-1-carboxylate. 2-Succinyl-5-enolpyruvyl-6-hydroxy-3-cyclohexene-1-carboxylate <=> (1R,6R)-6-Hydroxy-2-succinylcyclohexa-2,4-diene-1-carboxylate + Pyruvate (R08166, EC 4.2.99.20). Catalysed by 2-succinyl-6-hydroxy-2,4-cyclohexadiene-1-carboxylate synthase: menH (EbC_30510).
Step 4: (1R,6R)-6-Hydroxy-2-succinylcyclohexa-2,4-diene-1-carboxylate <=> 2-Succinylbenzoate. 2-Succinylbenzoate + H2O <=> (1R,6R)-6-Hydroxy-2-succinylcyclohexa-2,4-diene-1-carboxylate (R04031, EC 4.2.1.113). Catalysed by o-succinylbenzoate synthase: menC (EbC_30490).
Step 5: 2-Succinylbenzoate <=> 2-Succinylbenzoyl-CoA. ATP + 2-Succinylbenzoate + CoA <=> AMP + Diphosphate + 2-Succinylbenzoyl-CoA (R04030, EC 6.2.1.26). Catalysed by o-succinylbenzoate---CoA ligase: menE (EbC_30480).
Step 6: 2-Succinylbenzoyl-CoA <=> 1,4-Dihydroxy-2-naphthoyl-CoA. 2-Succinylbenzoyl-CoA <=> 1,4-Dihydroxy-2-naphthoyl-CoA + H2O (R07263, EC 4.1.3.36). Catalysed by naphthoate synthase: menB (EbC_30500).
Step 7: 1,4-Dihydroxy-2-naphthoyl-CoA <=> 1,4-Dihydroxy-2-naphthoate. 1,4-Dihydroxy-2-naphthoyl-CoA + H2O <=> 1,4-Dihydroxy-2-naphthoate + CoA (R07262, EC 3.1.2.28). Catalysed by 1,4-dihydroxy-2-naphthoyl-CoA hydrolase: ydiI (EbC_18990).
Step 8: 1,4-Dihydroxy-2-naphthoate + all-trans-Polyprenyl diphosphate <=> Demethylmenaquinol. all-trans-Polyprenyl diphosphate + 1,4-Dihydroxy-2-naphthoate <=> Demethylmenaquinol + Diphosphate + CO2 (R10757, EC 2.5.1.74). Catalysed by 1,4-dihydroxy-2-naphthoate polyprenyltransferase: menA (EbC_01540).
Step 9: Demethylmenaquinol <=> Menaquinol. Demethylmenaquinol + S-Adenosyl-L-methionine <=> Menaquinol + S-Adenosyl-L-homocysteine (R09736, EC 2.1.1.163). Catalysed by demethylmenaquinone methyltransferase / 2-methoxy-6-polyprenyl-1,4-benzoquinol methylase: ubiE (EbC_02330).

Reaction sequence 17
Step 1: Chorismate <=> 4-Hydroxybenzoate. 4-Hydroxybenzoate + Pyruvate <=> Chorismate (R01302, EC 4.1.3.40). Catalysed by chorismate lyase: ubiC (EbC_03040).
Step 2: 4-Hydroxybenzoate + all-trans-Polyprenyl diphosphate <=> 4-Hydroxy-3-polyprenylbenzoate. all-trans-Polyprenyl diphosphate + 4-Hydroxybenzoate <=> 4-Hydroxy-3-polyprenylbenzoate + Diphosphate (R05000, EC 2.5.1.39). Catalysed by 4-hydroxybenzoate polyprenyltransferase: ubiA (EbC_03050).
Step 3: 4-Hydroxy-3-polyprenylbenzoate <=> 2-Polyprenylphenol. 2-Polyprenylphenol + CO2 <=> 4-Hydroxy-3-polyprenylbenzoate (R04985, EC 4.1.1.98). Catalysed by 4-hydroxy-3-polyprenylbenzoate decarboxylase: ubiD (EbC_02410); flavin prenyltransferase: ubiX (EbC_31040).
Step 4: 2-Polyprenylphenol <=> 2-Polyprenyl-6-hydroxyphenol. 2-Polyprenylphenol + NADPH + H+ + Oxygen <=> 2-Polyprenyl-6-hydroxyphenol + NADP+ + H2O (R08768, EC 1.14.13.240). Catalysed by 2-polyprenylphenol 6-hydroxylase: visC (EbC_36430).
Step 5: 2-Polyprenyl-6-hydroxyphenol <=> 2-Polyprenyl-6-methoxyphenol. 2-Polyprenyl-6-hydroxyphenol + S-Adenosyl-L-methionine <=> 2-Polyprenyl-6-methoxyphenol + S-Adenosyl-L-homocysteine (R08769, EC 2.1.1.222). Catalysed by 2-polyprenyl-6-hydroxyphenyl methylase / 3-demethylubiquinone-9 3-methyltransferase: ubiG (EbC_30410).
Step 6: 2-Polyprenyl-6-methoxyphenol <=> 2-Methoxy-6-all-trans-polyprenyl-1,4-benzoquinol. 2-Polyprenyl-6-methoxyphenol + Oxygen <=> 2-Methoxy-6-all-trans-polyprenyl-1,4-benzoquinol + H2O (R12658, EC 1.14.13.-). Catalysed by 2-octaprenyl-6-methoxyphenol hydroxylase: visB (EbC_36440).
Step 7: 2-Methoxy-6-all-trans-polyprenyl-1,4-benzoquinol <=> 5-Methoxy-2-methyl-3-(all-trans-polyprenyl)benzene-1,4-diol. S-Adenosyl-L-methionine + 2-Methoxy-6-all-trans-polyprenyl-1,4-benzoquinol <=> S-Adenosyl-L-homocysteine + 5-Methoxy-2-methyl-3-(all-trans-polyprenyl)benzene-1,4-diol (R09737, EC 2.1.1.201). Catalysed by demethylmenaquinone methyltransferase / 2-methoxy-6-polyprenyl-1,4-benzoquinol methylase: ubiE.
Step 8: 5-Methoxy-2-methyl-3-(all-trans-polyprenyl)benzene-1,4-diol <=> 3-Demethylubiquinol. 5-Methoxy-2-methyl-3-(all-trans-polyprenyl)benzene-1,4-diol + Reduced acceptor + Oxygen <=> 3-Demethylubiquinol + Acceptor + H2O (R12067, EC 1.14.99.60). Catalysed by 3-demethoxyubiquinol 3-hydroxylase: ubiF (EbC_12650).
Step 9: 3-Demethylubiquinol <=> Ubiquinol. S-Adenosyl-L-methionine + 3-Demethylubiquinol <=> S-Adenosyl-L-homocysteine + Ubiquinol (R12657, EC 2.1.1.64). Catalysed by 2-polyprenyl-6-hydroxyphenyl methylase / 3-demethylubiquinone-9 3-methyltransferase: ubiG.

Reaction sequence 18
Step 1: D-Glyceraldehyde 3-phosphate + Pyruvate <=> 1-Deoxy-D-xylulose 5-phosphate. Pyruvate + D-Glyceraldehyde 3-phosphate <=> 1-Deoxy-D-xylulose 5-phosphate + CO2 (R05636, EC 2.2.1.7). Catalysed by 1-deoxy-D-xylulose-5-phosphate synthase: dxs (EbC_09910).

This pathway is Metabolic pathways - Erwinia billingiae.
KEGG pathway ebi01100
